2420310.3 (emmamglass/PATHGENN): Drug metabolism - other enzymes
Organism: Streptococcus sp. FDAARGOS_522
10 reactions and 13 genes.
The model file names no subsystems; reactions are grouped by the subsystem or pathway that their identifiers have in BiGG, VMH, KEGG or MetaCyc, so a group may be only a fragment of its pathway.
Gene identifiers with a prefix, such as spy:SPy_1869, appear to be sequence matches in KEGG and can belong to other species.

reaction | equation | compartment | EC | gene rule | PMID
rxn11757_c: 5-fluorouridine:phosphate alpha-D-ribosyltransferase | 5-FU + Ribose 1-phosphate -> 5-Fluorouridine + Phosphate | cytosol | 2.4.2.3 | spy:SPy_1869 or glo:Glov_2578 | -
rxn11760_c: ATP:5-fluorouridine 5'-phosphotransferase | ATP + 5-Fluorouridine <-> 5-Fluorouridine monophosphate + ADP + H+ | cytosol | 2.7.1.48 | sag:SAG0826 | -
rxn11761_c: ATP:5-fluorodeoxyuridine 5'-phosphotransferase | Floxuridine + ATP <-> 5-Fluorodeoxyuridine monophosphate + ADP + H+ | cytosol | 2.7.1.21 | sagm:BSA_11480 | -
rxn11749_c: 5'-deoxy-5-fluorocytidine aminohydrolase | 5'-Deoxy-5-fluorocytidine + H2O + H+ <-> Doxifluridine + NH3 | cytosol | 3.5.4.5 | sag:SAG0953 or sagp:V193_04415 | -
rxn15727_c: SN38 glucuronide glucuronosohydrolase | SN-38G + H2O <-> SN-38 + beta-D-Glucuronic acid | cytosol | 3.2.1.31 | sagm:BSA_7880 | -
rxn11766_c: 6-Methylthiopurine 5'-Monophosphate Ribonucleotide:Diphosphate Phospho-D-Ribosyltransferase | 6-Methylmercaptopurine + PRPP <-> 6-Methylthioinosine-5'-monophosphate + PPi + H+ | cytosol | 2.4.2.8 | sag:SAG0015 | -
rxn11765_c: 6-Thioinosine 5'-Monophosphate:Diphosphate Phospho-D-Ribosyltransferase | Mercaptopurine + PRPP <-> 6-Thioinosine 5'-monophosphate + PPi + H+ | cytosol | 2.4.2.8 | sag:SAG0015 | -
rxn11768_c: 6-thioinosine 5'-monophosphate:NAD+ oxidoreductase | 6-Thioinosine 5'-monophosphate + H2O + NAD <-> 6-Thioxanthine 5'-monophosphate + NADH + H+ | cytosol | 1.1.1.205 | sag:SAG2159 or mvu:Metvu_1243 or acf:AciM339_0729 | -
rxn11772_c: 6-Thioxanthine 5'-Monophosphate:L-Glutamine Amido-Ligase (Amp-Forming) | 6-Thioxanthine 5'-monophosphate + H2O + ATP + L-Glutamine <-> 6-Thioguanosine monophosphate + PPi + AMP + L-Glutamate + 3 H+ | cytosol | 6.3.5.2 | sag:SAG0967 or chv:CHELV3228_0390 | -
rxn11773_c: 6-Thioguanosine Monophosphate:Diphosphate Phospho-D-Ribosyltransferase | Thioguanine + PRPP <-> PPi + H+ + 6-Thioguanosine monophosphate | cytosol | 2.4.2.8 | sag:SAG0015 | -

Genes: spy:SPy_1869, glo:Glov_2578, sag:SAG0967, chv:CHELV3228_0390, sag:SAG2159, mvu:Metvu_1243, acf:AciM339_0729, sagm:BSA_11480, sag:SAG0953, sagp:V193_04415, sag:SAG0826, sagm:BSA_7880, sag:SAG0015